AGORA2 Bacteroides clarus YIT 12056, a genome-scale metabolic model of Bacteroides clarus YIT 12056: subsystems with one or two reactions

Ascorbate and aldarate metabolism
1. 2-Dehydro-3-deoxy-L-arabinonate hydro-lyase, EC 4.2.1.43
   2-Dehydro-3-deoxy-L-pentonate => 2,5-Dioxopentanoate + Water  (cytosol)
   Genes: g.3280.peg.2098 or g.3280.peg.2650
2. galactarate dehydratase, EC 4.2.1.42
   D-Galactarate => 5-Dehydro-4-deoxy-D-glucarate + Water  (cytosol)
   Genes: g.3280.peg.2264

Aminobenzoate degradation
1. 4 hydroxybenzoate carboxy lyase phenol forming
   4-hydroxybenzoate + proton <=> Carbon dioxide + Phenol  (cytosol)
   Genes: g.3280.peg.1866
2. 4-Nitrophenyl phosphate phosphohydrolase, EC 3.1.3.1, 3.1.3.2, 3.1.3.41
   4-nitrophenyl phosphate(2-) + Water => proton + hydrogenphosphate + 4-Hydroxynitrobenzene, p-Nitrophenol  (cytosol)
   Genes: g.3280.peg.1563 or g.3280.peg.363

Methane metabolism
1. 6-phospho-3-hexuloisomerase, EC 5.3.1.27
   D-arabino-6-Phospho-hex-3-ulose <=> D-Fructose 6-phosphate  (cytosol)
   Genes: g.3280.peg.2637

Beta-alanine metabolism
1. Aminobutyraldehyde Dehydrogenase, EC 1.2.1.-, 1.2.1.19, 1.2.1.3
   4-Aminobutanal + Water + Nicotinamide adenine dinucleotide => 4-Aminobutanoate + 2 proton + Nicotinamide adenine dinucleotide - reduced  (cytosol)
   Genes: g.3280.peg.493
2. Aspartate 1-Decarboxylase, EC 4.1.1.11, 4.1.1.15
   L-aspartate + proton => beta-alanine + Carbon dioxide  (cytosol)
   Genes: 762984.3.2283.peg

Butanoate metabolism
1. acetoin dehydrogenase complex, EC 2.3.1.190
   (R)-Acetoin + Coenzyme A + Nicotinamide adenine dinucleotide <=> Acetaldehyde + Acetyl-CoA + proton + Nicotinamide adenine dinucleotide - reduced  (cytosol)
   Genes: g.3280.peg.1021 and g.3280.peg.1158 and g.3280.peg.1773 and g.3280.peg.1158
2. Butyrate kinase, reversible, EC 2.7.2.7
   ATP + Butyrate <=> ADP + Butanoyl phosphate  (cytosol)
   Genes: g.3280.peg.1753

Phosphonate and phosphinate metabolism
1. 2 aminoethylphosphonate pyruvate transaminase, EC 2.6.1.37
   (2-Aminoethyl)phosphonate + Pyruvate => L-alanine + Phosphonoacetaldehyde  (cytosol)
   Genes: g.3280.peg.459

Glutathione metabolism
1. Alanyl Aminopeptidase (Cys-Gly), EC 3.4.11.1, 3.4.11.2, 3.4.11.23, 3.4.13.-, 3.4.13.18
   L-cysteinylglycine + Water => L-cysteine + Glycine  (cytosol)
   Genes: (g.3280.peg.2156 or g.3280.peg.1556) or (g.3280.peg.1028 or g.3280.peg.1405)

Benzoate degradation
1. 4-carboxymuconolactone decarboxylase, EC 4.1.1.44
   2-Carboxy-2,5-dihydro-5-oxofuran-2-acetate + proton => 5-Oxo-4,5-dihydrofuran-2-acetate + Carbon dioxide  (cytosol)
   Genes: g.3280.peg.1433

Nucleotide sugar metabolism
1. Glucose-1-Phosphate Thymidylyltransferase, EC 2.7.7.24
   dTTP + D-Glucose 1-phosphate + proton => dTDP-glucose(2-) + Diphosphate  (cytosol)
   Genes: g.3280.peg.2578
2. DTDPglucose 4, 6-Dehydratase, EC 4.2.1.46
   dTDP-glucose(2-) => dTDP-4-dehydro-6-deoxy-alpha-D-glucose(2-) + Water  (cytosol)
   Genes: g.3280.peg.2264

Heparan sulfate degradation
1. B-galactosidase (Lactulose)
   Water + Lactulose => D-Fructose + D-Galactose  (cytosol)
   Genes: 762984.3.2168_12.peg

tRNA Charging
1. Glutamyl-tRNA synthetase, EC 6.1.1.17
   ATP + L-glutamate + tRNA (Glu) => AMP + L-Glutamyl-tRNA(Glu) + Diphosphate  (cytosol)
   Genes: g.3280.peg.1384

Tetrahydrobiopterin metabolism
1. GTP Cyclohydrolase I, EC 3.5.4.16
   GTP + Water => 7,8-dihydroneopterin 3-triphosphate(4-) + Formate + proton  (cytosol)
   Genes: 762984.3.2469_1.peg

Miscellaneous
1. Carboxylic Acid Dissociation, EC 4.2.1.1
   Carbon dioxide + Water <=> proton + Bicarbonate  (cytosol)
   Genes: g.3280.peg.1709

Squalene and cholesterol synthesis
1. Isopentenyl-Diphosphate D-Isomerase, EC 5.3.3.2
   Isopentenyl diphosphate <=> Dimethylallyl diphosphate  (cytosol)
   Genes: g.3280.peg.1752
2. Mevalonate Kinase (ATP) Cytosol
   ATP + (R)-mevalonate => (R)-5-phosphonatomevalonate(3-) + ADP + proton  (cytosol)
   Genes: g.3280.peg.1359 or g.3280.peg.535

O-glycan degradation
1. Sialidase, Cytosol (Neu2)
   GT1b + Water => N-acetylneuraminate + GD1b  (cytosol)
   Genes: g.3280.peg.1918 or g.3280.peg.2988 or g.3280.peg.1016 or g.3280.peg.1492

Aminophosphonate metabolism
1. phosphonoacetaldehyde hydrolase, EC 3.11.1.1
   Water + Phosphonoacetaldehyde => Acetaldehyde + hydrogenphosphate  (cytosol)
   Genes: g.3280.peg.662

Lipoate metabolism
1. RE1944, EC 2.3.1.65
   ATP + Lipoate <=> lipoyl-AMP(1-) + Diphosphate  (cytosol)
   Genes: g.3280.peg.1905

Carbon fixation in photosynthetic organisms
1. Sedoheptulose 1,7-bisphosphate 1-phosphohydrolase
   Water + Sedoheptulose 1,7-bisphosphate => hydrogenphosphate + Sedoheptulose 7-phosphate  (cytosol)
   Genes: g.3280.peg.1013 or g.3280.peg.2684 or g.3280.peg.1491

ROS detoxification
1. Superoxide Dismutase, EC 1.15.1.1
   2 proton + 2 superoxide => Hydrogen peroxide + O2  (cytosol)
   Genes: g.3280.peg.2538
2. hydrogen peroxide reductase (thioredoxin), EC 1.11.1.7
   Hydrogen peroxide + Reduced thioredoxin => 2 Water + Oxidized thioredoxin  (cytosol)
   Genes: g.3280.peg.1964

Steroid metabolism
1. Steryl-Sulfatase, EC 3.1.6.2
   3beta-hydroxyandrost-5-en-17-one 3-sulfate(1-) + Water => 3beta-hydroxyandrost-5-en-17-one + proton + sulfate  (cytosol)
   Genes: g.3280.peg.942 or g.3280.peg.2923